AGORA 1.03 Lachnospiraceae bacterium sp. 8_1_57FAA: Nucleotide interconversion
Organism: Lachnospiraceae bacterium sp. 8_1_57FAA
51 reactions and 25 genes.

1. Adenylate Kinase, EC 2.7.4.3
   AMP + ATP <-> 2 ADP  (cytosol)
   Genes: 665951.3.peg.2020

2. Adentylate Kinase (GTP), EC 2.7.4.10, 2.7.4.4
   AMP + GTP <-> ADP + GDP  (cytosol)
   Genes: 665951.3.peg.2020

3. ADPribose Diphosphatase, EC 3.6.1.13
   ADPribose + H2O -> AMP + 2 H+ + alpha-D-Ribose 5-phosphate  (cytosol)
   Genes: 665951.3.peg.370

4. Adenylosuccinate Synthase, EC 6.3.4.4
   L-aspartate(1-) + GTP + IMP -> N6-(1,2-Dicarboxyethyl)-AMP + GDP + 2 H+ + phosphate  (cytosol)
   Genes: 665951.3.peg.1656 or 665951.3.peg.721

5. 3, 5-Bisphosphate Nucleotidase, EC 3.1.3.7, 3.1.3.97
   H2O + adenosine 3,5-bismonophosphate(4-) -> AMP + phosphate  (cytosol)

6. ATPcytidine 5-Phosphotransferase, EC 2.7.1.213, 2.7.1.48
   ATP + Cytidine -> ADP + CMP + H+  (cytosol)
   Genes: 665951.3.peg.327

7. cytidine kinase (GTP), EC 2.7.1.213, 2.7.1.48
   Cytidine + GTP -> CMP + GDP + H+  (cytosol)
   Genes: 665951.3.peg.327

8. Cytidylate Kinase (CMP), EC 2.7.4.14, 2.7.4.25
   ATP + CMP <-> ADP + CDP  (cytosol)
   Genes: 665951.3.peg.136 or (665951.3.peg.1884 and 665951.3.peg.1889) or 665951.3.peg.224 or 665951.3.peg.384

9. adenylate kinase (CTP)
   AMP + CTP <-> ADP + CDP  (cytosol)
   Genes: 665951.3.peg.2020

10. Nucleoside-Diphosphate Kinase (ATP:CDP), EC 2.7.4.6
   ATP + CDP <-> ADP + CTP  (cytosol)

11. ribonucleoside-triphosphate reductase (CTP), EC 1.17.4.2
   CTP + Reduced thioredoxin -> dCTP + H2O + Oxidized thioredoxin  (cytosol)
   Genes: 665951.3.peg.492

12. adenylate kinase (dCTP)
   AMP + dCTP <-> ADP + dCDP  (cytosol)
   Genes: 665951.3.peg.2020

13. Cytidylate Kinase (dCMP), EC 2.7.4.13, 2.7.4.14, 2.7.4.25
   ATP + dCMP <-> ADP + dCDP  (cytosol)
   Genes: 665951.3.peg.136 or (665951.3.peg.1884 and 665951.3.peg.1889) or 665951.3.peg.224 or 665951.3.peg.384

14. Nucleoside-Diphosphate Kinase (ATP:dCDP), EC 2.7.4.6
   ATP + dCDP <-> ADP + dCTP  (cytosol)

15. Ribonucleoside-Diphosphate Reductase (CDP), EC 1.17.4.1
   CDP + Reduced thioredoxin -> dCDP + H2O + Oxidized thioredoxin  (cytosol)
   Genes: 665951.3.peg.507 and 665951.3.peg.508

16. Deoxyguanylate Kinase (dGMP:ATP), EC 2.7.4.12, 2.7.4.13, 2.7.4.8
   ATP + dGMP <-> ADP + dGDP  (cytosol)
   Genes: 665951.3.peg.2610 or 665951.3.peg.277

17. adenylate kinase (dGTP)
   AMP + dGTP <-> ADP + dGDP  (cytosol)
   Genes: 665951.3.peg.2020

18. Nucleoside-Diphosphate Kinase (ATP:dGDP), EC 2.7.4.6
   ATP + dGDP <-> ADP + dGTP  (cytosol)

19. Nucleoside triphosphate tripolyhydrolase, EC 3.1.5.1
   dGTP + H2O -> Deoxyguanosine + triphosphate(5-)  (cytosol)
   Genes: 665951.3.peg.2430 or 665951.3.peg.332

20. adenylate kinase (Inorganic triphosphate), EC 2.7.4.3
   AMP + triphosphate(5-) <-> ADP + Diphosphate  (cytosol)
   Genes: 665951.3.peg.2020

21. Deoxyuridine Phosphorylase, EC 2.4.2.1, 2.4.2.2, 2.4.2.3
   Deoxyuridine + phosphate <-> 2-Deoxy-D-ribose 1-phosphate + uracil  (cytosol)
   Genes: 665951.3.peg.290

22. IMP Dehydrogenase, EC 1.1.1.205
   H2O + IMP + NAD+ -> H+ + NADH + Xanthosine 5-phosphate  (cytosol)
   Genes: 665951.3.peg.1252 or 665951.3.peg.191

23. GMP Synthase, EC 6.3.5.2
   ATP + L-glutamine + H2O + Xanthosine 5-phosphate -> AMP + L-glutamate(1-) + GMP + 2 H+ + Diphosphate  (cytosol)
   Genes: 665951.3.peg.880 or 665951.3.peg.899

24. Guanylate Kinase (GMP:ATP), EC 2.7.4.8
   ATP + GMP <-> ADP + GDP  (cytosol)
   Genes: 665951.3.peg.2610 or 665951.3.peg.277

25. guanylate kinase (GMPdATP), EC 2.7.4.8
   dATP + GMP <-> dADP + GDP  (cytosol)
   Genes: 665951.3.peg.2610 or 665951.3.peg.277

26. adenylate kinase (dATP)
   AMP + dATP <-> ADP + dADP  (cytosol)
   Genes: 665951.3.peg.2020

27. Nucleoside-Diphosphate Kinase (ATP:dADP), EC 2.7.4.6
   ATP + dADP <-> ADP + dATP  (cytosol)

28. ATP:AMP Phosphotransferase Ec:2.7.4.11
   ATP + dAMP(2-) <-> ADP + dADP  (cytosol)
   Genes: 665951.3.peg.2020

29. Nucleoside-Diphosphate Kinase (ATP:GDP), EC 2.7.4.6
   ATP + GDP <-> ADP + GTP  (cytosol)

30. Nucleoside-Diphosphate Kinase (ATP:UDP), EC 2.7.4.6
   ATP + UDP <-> ADP + UTP  (cytosol)

31. CTP Synthase (NH3), EC 6.3.4.2
   ATP + Ammonium + UTP -> ADP + CTP + 2 H+ + phosphate  (cytosol)
   Genes: 665951.3.peg.1705

32. UTPcytidine 5-phosphotransferase
   Cytidine + UTP -> CMP + H+ + UDP  (cytosol)
   Genes: 665951.3.peg.327

33. ribonucleoside-triphosphate reductase (UTP), EC 1.17.4.2
   Reduced thioredoxin + UTP -> dUTP + H2O + Oxidized thioredoxin  (cytosol)
   Genes: 665951.3.peg.492

34. adenylate kinase (dUTP)
   AMP + dUTP <-> ADP + dUDP  (cytosol)
   Genes: 665951.3.peg.2020

35. Nucleoside-Diphosphate Kinase (ATP:dUDP), EC 2.7.4.6
   ATP + dUDP <-> ADP + dUTP  (cytosol)

36. ATP:dUMP Phosphotransferase
   ATP + dUMP <-> ADP + dUDP  (cytosol)
   Genes: 665951.3.peg.2347

37. Uridine triphosphate:AMP phosphotransferase
   AMP + UTP <-> ADP + UDP  (cytosol)
   Genes: 665951.3.peg.2020

38. Purine-Nucleoside Phosphorylase (Adenosine), EC 2.4.2.1
   Adenosine + phosphate <-> Adenine + alpha-D-Ribose 1-phosphate  (cytosol)
   Genes: 665951.3.peg.290

39. Purine-Nucleoside Phosphorylase (Xanthosine), EC 2.4.2.-, 2.4.2.1
   phosphate + xanthosine <-> alpha-D-Ribose 1-phosphate + Xanthine  (cytosol)
   Genes: 665951.3.peg.290

40. Ribonucleoside-Diphosphate Reductase (ADP), EC 1.17.4.1
   ADP + Reduced thioredoxin -> dADP + H2O + Oxidized thioredoxin  (cytosol)
   Genes: 665951.3.peg.507 and 665951.3.peg.508

41. Ribonucleoside-Diphosphate Reductase (GDP), EC 1.17.4.1
   GDP + Reduced thioredoxin -> dGDP + H2O + Oxidized thioredoxin  (cytosol)
   Genes: 665951.3.peg.507 and 665951.3.peg.508

42. Ribonucleoside-Diphosphate Reductase (UDP), EC 1.17.4.1
   Reduced thioredoxin + UDP -> dUDP + H2O + Oxidized thioredoxin  (cytosol)
   Genes: 665951.3.peg.507 and 665951.3.peg.508

43. ribonucleoside-triphosphate reductase (ATP), EC 1.17.4.2
   ATP + Reduced thioredoxin -> dATP + H2O + Oxidized thioredoxin  (cytosol)
   Genes: 665951.3.peg.492

44. ribonucleoside-triphosphate reductase (GTP), EC 1.17.4.2
   GTP + Reduced thioredoxin -> dGTP + H2O + Oxidized thioredoxin  (cytosol)
   Genes: 665951.3.peg.492

45. Thymidylate Synthase, EC 2.1.1.45
   dUMP + 5,10-Methylenetetrahydrofolate -> 7,8-Dihydrofolate + dTMP  (cytosol)
   Genes: 665951.3.peg.2285

46. DTMP Kinase, EC 2.7.4.12, 2.7.4.13, 2.7.4.9
   ATP + dTMP -> ADP + dTDP  (cytosol)

47. adenylate kinase (dTTP)
   AMP + dTTP <-> ADP + dTDP  (cytosol)
   Genes: 665951.3.peg.2020

48. Nucleoside-Diphosphate Kinase (ATP:dTDP), EC 2.7.4.6
   ATP + dTDP <-> ADP + dTTP  (cytosol)

49. UMP Kinase, EC 2.7.4.14, 2.7.4.22, 2.7.4.4
   ATP + UMP <-> ADP + UDP  (cytosol)
   Genes: 665951.3.peg.2347

50. ITPcytidine 5-phosphotransferase
   Cytidine + ITP(3-) -> CMP + H+ + IDP(3-)  (cytosol)
   Genes: 665951.3.peg.136 or (665951.3.peg.1884 and 665951.3.peg.1889) or 665951.3.peg.224 or 665951.3.peg.384

51. Nucleoside-Diphosphate Kinase (ATP:IDP), EC 2.7.4.6
   ATP + IDP(3-) <-> ADP + ITP(3-)  (cytosol)

Genes: 665951.3.peg.2020, 665951.3.peg.370, 665951.3.peg.1656, 665951.3.peg.721, 665951.3.peg.1705, 665951.3.peg.327, 665951.3.peg.136, 665951.3.peg.1884, 665951.3.peg.1889, 665951.3.peg.224, 665951.3.peg.384, 665951.3.peg.2610, 665951.3.peg.277, 665951.3.peg.290, 665951.3.peg.880, 665951.3.peg.899, 665951.3.peg.1252, 665951.3.peg.191, 665951.3.peg.2430, 665951.3.peg.332, 665951.3.peg.507, 665951.3.peg.508, 665951.3.peg.492, 665951.3.peg.2285, 665951.3.peg.2347